1075106.4 (emmamglass/ProbioticsAndWomensHealth): Streptomycin biosynthesis
Organism: Bifidobacterium animalis subsp. lactis BLC1
6 reactions and 9 genes.
The model file names no subsystems; reactions are grouped by the subsystem or pathway that their identifiers have in BiGG, VMH, KEGG or MetaCyc, so a group may be only a fragment of its pathway.
Gene identifiers with a prefix, such as bla:BLA_0209, appear to be sequence matches in KEGG and can belong to other species.

reaction | equation | compartment | EC | gene rule | PMID
rxn38174_c: 1D-myo-inositol-3-phosphate lyase (isomerizing) | 6-O-phosphonato-alpha-D-glucopyranose => Inositol 3-phosphate | cytosol | 5.5.1.4 | bla:BLA_0209 | -
rxn28001_c: Myo-Inositol-1(Or 4)-Monophosphatase | Inositol 3-phosphate + H2O => Phosphate + L-Inositol | cytosol | 3.1.3.25 | bla:BLA_1167 | -
rxn34232_c: Hexokinase | ATP + D-Glucose <=> ADP + H+ + D-glucose-6-phosphate | cytosol | 2.7.1.1, 2.7.1.2 | atm:ANT_08960 or abas:ACPOL_4896 or toc:Toce_1809 or strm:M444_16240 | -
rxn33715_c: Dttp:Alpha-D-Glucose-1-Phosphate Thymidylyltransferase | TTP + Glucose-1-phosphate <=> dTDPglucose + PPi | cytosol | 2.7.7.24 | bla:BLA_0581 | -
rxn33182_c: Dtdp-Glucose 4,6-Dehydratase | dTDPglucose => dTDP-4-oxo-6-deoxy-D-glucose + H2O | cytosol | 4.2.1.46 | blc:Balac_1378 | -
rxn32259_c: Dtdp-4-Dehydrorhamnose Reductase | dTDP-4-oxo-L-rhamnose + NADPH + H+ <=> dTDP-rhamnose + NADP | cytosol | 1.1.1.133 | aos:AXE84_07825 | -

Genes: bla:BLA_1167, bla:BLA_0209, atm:ANT_08960, abas:ACPOL_4896, toc:Toce_1809, strm:M444_16240, bla:BLA_0581, aos:AXE84_07825, blc:Balac_1378